Pyrimidine catabolism in an organism or community that the file does not name
Subsystem of SRR9206002.asm1 (Gibbons-Lab/2021_microbiome_course_data), a genome-scale metabolic model of an organism or community that the file does not name. It holds 3 reactions and 1 gene.
The model file names no subsystems; reactions are grouped by the subsystem or pathway that their identifiers have in BiGG, VMH, KEGG or MetaCyc, so a group may be only a fragment of its pathway.

1. Dihydropyrimidinase (5,6-dihydrouracil), EC 3.5.2.2
   5,6-dihydrouracil + H2O -> N-Carbamoyl-beta-alanine + H+  (cytosol)

2. B-ureidopropionase, EC 3.5.1.6
   N-Carbamoyl-beta-alanine + H2O + 2 H+ -> Beta-Alanine + CO2 + Ammonium  (cytosol)
   Genes: k141_15_344

3. Dihydrouracil dehydrogenase (NADP), EC 1.3.1.2
   5,6-dihydrouracil + NADP+ <-> H+ + NADPH + Uracil  (cytosol)